Pathway: Fructose and mannose metabolism - Klebsiella pneumoniae subsp. pneumoniae KPNIH31
KEGG pathway kpy00051
Organism: Klebsiella pneumoniae subsp. pneumoniae KPNIH31 (Prokaryotes > Bacteria > Enterobacteria > Klebsiella)
Derived from the reference map by orthology, which does not show that the pathway is active here.
Class: Metabolism > Carbohydrate metabolism

[Reactions]
* D-Fructose 6-phosphate <=> D-Mannose 6-phosphate. D-Mannose 6-phosphate <=> D-Fructose 6-phosphate (R00772, EC 5.3.1.8). Catalysed by mannose-6-phosphate isomerase: KPNIH31_11640.
* D-Fructose => D-Fructose 6-phosphate. ATP + D-Fructose <=> ADP + D-Fructose 6-phosphate (R00760, EC 2.7.1.4). Catalysed by fructokinase: KPNIH31_05770, KPNIH31_06755, KPNIH31_20080.
* D-Fructose 6-phosphate => D-Fructose 1,6-bisphosphate. ATP + D-Fructose 6-phosphate <=> ADP + D-Fructose 1,6-bisphosphate (R00756, EC 2.7.1.11). Catalysed by 6-phosphofructokinase 1: KPNIH31_00240, KPNIH31_00395; 6-phosphofructokinase 2: KPNIH31_15325.
* D-Fructose 1,6-bisphosphate => D-Fructose 6-phosphate. D-Fructose 1,6-bisphosphate + H2O <=> D-Fructose 6-phosphate + Orthophosphate (R00762, EC 3.1.3.11). Catalysed by fructose-1,6-bisphosphatase II: KPNIH31_25080; fructose-1,6-bisphosphatase I: KPNIH31_02580.
* D-Fructose 1,6-bisphosphate <=> D-Glyceraldehyde 3-phosphate. D-Fructose 1,6-bisphosphate <=> Glycerone phosphate + D-Glyceraldehyde 3-phosphate (R01068, EC 4.1.2.13). Catalysed by fructose-bisphosphate aldolase, class II: KPNIH31_00255, KPNIH31_05830, KPNIH31_21515; fructose-bisphosphate aldolase, class I: KPNIH31_17180.
* D-Glyceraldehyde 3-phosphate <=> Glycerone phosphate (R01015, EC 5.3.1.1). Catalysed by triosephosphate isomerase (TIM): KPNIH31_25100.
* D-Fructose 1-phosphate <=> Glycerone phosphate + D-Glyceraldehyde (R02568, EC 4.1.2.13). Catalysed by fructose-bisphosphate aldolase, class II: KPNIH31_00255, KPNIH31_05830, KPNIH31_21515; fructose-bisphosphate aldolase, class I: KPNIH31_17180.
* D-Fructose 1-phosphate => D-Fructose 1,6-bisphosphate. ATP + D-Fructose 1-phosphate <=> ADP + D-Fructose 1,6-bisphosphate (R13203, EC 2.7.1.56). Catalysed by 1-phosphofructokinase: fruK (KPNIH31_17440).
* D-Fructose => D-Fructose 1-phosphate. Protein N(pi)-phospho-L-histidine + D-Fructose <=> Protein histidine + D-Fructose 1-phosphate (R03232, EC 2.7.1.202). Catalysed by fructose PTS system EIIA component: KPNIH31_12830; fructose PTS system EIIB component: KPNIH31_12825; fructose PTS system EIIBC or EIIC component: KPNIH31_12820, KPNIH31_17435.
* D-Mannose => D-Mannose 6-phosphate. Protein N(pi)-phospho-L-histidine + D-Mannose <=> Protein histidine + D-Mannose 6-phosphate (R02630, EC 2.7.1.191). Catalysed by mannose PTS system EIIAB component: KPNIH31_16065; mannose PTS system EIIC component: KPNIH31_16070; mannose PTS system EIID component: KPNIH31_16075.
* L-Rhamnose <=> L-Rhamnulose (R02437, EC 5.3.1.14). Catalysed by L-rhamnose isomerase: KPNIH31_00340.
* L-Rhamnulose => L-Rhamnulose 1-phosphate. ATP + L-Rhamnulose <=> ADP + L-Rhamnulose 1-phosphate (R03014, EC 2.7.1.5). Catalysed by rhamnulokinase: KPNIH31_00345.
* L-Rhamnulose 1-phosphate => (S)-Lactaldehyde + Glycerone phosphate. L-Rhamnulose 1-phosphate <=> Glycerone phosphate + (S)-Lactaldehyde (R02263, EC 4.1.2.19). Catalysed by rhamnulose-1-phosphate aldolase: KPNIH31_00335.
* L-Rhamnonate => 2-Dehydro-3-deoxy-L-rhamnonate. L-Rhamnonate <=> 2-Dehydro-3-deoxy-L-rhamnonate + H2O (R03774, EC 4.2.1.90). Catalysed by L-rhamnonate dehydratase: KPNIH31_17710.
* 2-Dehydro-3-deoxy-L-rhamnonate => (S)-Lactaldehyde. 2-Dehydro-3-deoxy-L-rhamnonate <=> (S)-Lactaldehyde + Pyruvate (R02261, EC 4.1.2.53). Catalysed by 2-dehydro-3-deoxy-L-rhamnonate aldolase: KPNIH31_17700.
* alpha-D-Glucose <=> D-Fructose (R00878, EC 5.3.1.5). Catalysed by xylose isomerase: KPNIH31_05035, KPNIH31_24705.
* D-Sorbitol => Sorbitol 6-phosphate. Protein N(pi)-phospho-L-histidine + D-Sorbitol <=> Protein histidine + Sorbitol 6-phosphate (R05820, EC 2.7.1.198). Catalysed by glucitol/sorbitol PTS system EIIA component: KPNIH31_09920, KPNIH31_19885; glucitol/sorbitol PTS system EIIB component: srlE (KPNIH31_19880); glucitol/sorbitol PTS system EIIC component: srlA (KPNIH31_19875).
* Sorbitol 6-phosphate <=> Sorbose 1-phosphate. Sorbitol 6-phosphate + NADP+ <=> Sorbose 1-phosphate + NADPH + H+ (R03234, EC 1.1.1.-). Catalysed by L-sorbose 1-phosphate reductase: KPNIH31_01325.
* Sorbitol 6-phosphate <=> D-Fructose 6-phosphate. Sorbitol 6-phosphate + NAD+ <=> D-Fructose 6-phosphate + NADH + H+ (R07133, EC 1.1.1.140). Catalysed by sorbitol-6-phosphate 2-dehydrogenase: KPNIH31_01350, KPNIH31_19890.
* L-Fucose <=> L-Fuculose (R03163, EC 5.3.1.25, 5.3.1.3). Catalysed by L-fucose/D-arabinose isomerase: fucI (KPNIH31_20545).
* L-Fuculose => L-Fuculose 1-phosphate. ATP + L-Fuculose <=> ADP + L-Fuculose 1-phosphate (R03241, EC 2.7.1.51). Catalysed by L-fuculokinase: KPNIH31_20550.
* L-Fuculose 1-phosphate => (S)-Lactaldehyde + Glycerone phosphate. L-Fuculose 1-phosphate <=> Glycerone phosphate + (S)-Lactaldehyde (R02262, EC 4.1.2.17). Catalysed by L-fuculose-phosphate aldolase: KPNIH31_20530.
* D-Allose 6-phosphate <=> D-Allulose 6-phosphate (R09030, EC 5.3.1.6). Catalysed by ribose 5-phosphate isomerase B: KPNIH31_09925.
* D-Allulose 6-phosphate <=> D-Fructose 6-phosphate (R09031, EC 5.1.3.-). Catalysed by D-allulose-6-phosphate 3-epimerase: KPNIH31_12690, KPNIH31_12835.
* L-Sorbose => Sorbose 1-phosphate. Protein N(pi)-phospho-L-histidine + L-Sorbose <=> Protein histidine + Sorbose 1-phosphate (R04076, EC 2.7.1.206). Catalysed by sorbose PTS system EIIA component: KPNIH31_01345; sorbose PTS system EIIB component: KPNIH31_01340; sorbose PTS system EIIC component: KPNIH31_01335; sorbose PTS system EIID component: KPNIH31_01330.
* alpha-L-Fucopyranose <=> beta-L-Fucopyranose (R10764, EC 5.1.3.29). Catalysed by L-fucose mutarotase: KPNIH31_20555.
* D-Mannitol 1-phosphate <=> D-Fructose 6-phosphate. D-Mannitol 1-phosphate + NAD+ <=> D-Fructose 6-phosphate + NADH + H+ (R00758, EC 1.1.1.17). Catalysed by mannitol-1-phosphate 5-dehydrogenase: KPNIH31_18225, KPNIH31_24780.
* Mannitol <=> D-Fructose. Mannitol + NAD+ <=> D-Fructose + NADH + H+ (R00868, EC 1.1.1.11). Catalysed by D-arabinitol 4-dehydrogenase: KPNIH31_17150.
* D-Mannitol 1-phosphate <=> Mannitol. D-Mannitol 1-phosphate + H2O <=> Mannitol + Orthophosphate (R02167, EC 3.1.3.22). Catalysed by mannitol-1-/sugar-/sorbitol-6-phosphatase: KPNIH31_17875; mannitol-1-/sugar-/sorbitol-6-/2-deoxyglucose-6-phosphatase: KPNIH31_10550, KPNIH31_17135.
* Mannitol => D-Mannitol 1-phosphate. Protein N(pi)-phospho-L-histidine + Mannitol <=> Protein histidine + D-Mannitol 1-phosphate (R02704, EC 2.7.1.197). Catalysed by mannitol PTS system EIIA component: KPNIH31_12585; mannitol PTS system EIICBA or EIICB component: KPNIH31_24775.
